One subsystem of HOT1A3_2OrMore_gapfill_model_SEED_model (wosnat/HOT1A3-model), a genome-scale metabolic model of an organism or community that the file does not name: 5 reactions and 5 genes.
The model file names no subsystems; reactions are grouped by the subsystem or pathway that their identifiers have in BiGG, VMH, KEGG or MetaCyc, so a group may be only a fragment of its pathway.

reaction | equation | compartment | EC | gene rule | PMID
GTP 7,8-8,9-dihydrolase | H2O + GTP → Formate + H+ + 7,8-Dihydroneopterin 3'-triphosphate | cytosol_0 | 3.5.4.16 | ACZ81_RS18665 or ACZ81_RS18145 | -
1,4-dihydroxy-2-naphthoate octaprenyltransferase | Farnesylfarnesylgeraniol + 1-4-Dihydroxy-2-naphthoate → 2-Demethylmenaquinol 8 + CO2 + PPi | cytosol_0 | 2.5.1.74 | unknown gene | -
S-adenosylmethione:2-demthylmenaquinole methyltransferase (menaquinone 8) | S-Adenosyl-L-methionine + 2-Demethylmenaquinol 8 ⇌ S-Adenosyl-homocysteine + H+ + Menaquinol 8 | cytosol_0 | 2.1.1.163 | ACZ81_RS17515 | -
2-Octaprenyl-6-methoxy-benzoquinol methylase | S-Adenosyl-L-methionine + 2-Octaprenyl-6-methoxy-1,4-benzoquinol ⇌ S-Adenosyl-homocysteine + H+ + 2-Octaprenyl3-methyl-6-methoxy- 1,4-benzoquinol | cytosol_0 | 2.1.1.201 | ACZ81_RS17515 | -
5 demethylubiquinone 8 methyltransferase | S-Adenosyl-homocysteine + H+ + Ubiquinol-8 → S-Adenosyl-L-methionine + 2-Octaprenyl-3-methyl-5-hydroxy-6-methoxy-1,4-benzoquinone | cytosol_0 | 2.1.1.64 | ACZ81_RS18250 or ACZ81_RS10695 | -

Subsystem: superpathway of chorismate metabolism